D-Glutamine and D-glutamate metabolism in Deinococcus proteolyticus MRP
Subsystem of KBase model GCF_000190555.1, a genome-scale metabolic model of Deinococcus proteolyticus MRP. It holds 3 reactions and 2 genes.
The model file names no subsystems; reactions are grouped by the subsystem or pathway that their identifiers have in BiGG, VMH, KEGG or MetaCyc, so a group may be only a fragment of its pathway.

1. UDP-N-acetylmuramate:L-alanine ligase (ADP-forming) (rxn02286_c0), EC 6.3.2.8
   ATP + L-Alanine + UDP-MurNAc → ADP + Phosphate + H+ + UDP-N-acetylmuramoyl-L-alanine  (cytosol)
   Genes: IO79_RS08980

2. UDP-N-acetylmuramoyl-L-alanine:D-glutamate ligase(ADP-forming) (rxn02008_c0), EC 6.3.2.9
   ATP + D-Glutamate + UDP-N-acetylmuramoyl-L-alanine → ADP + Phosphate + H+ + UDP-N-acetylmuramoyl-L-alanyl-D-glutamate  (cytosol)
   Genes: IO79_RS06165

3. glutamate racemase (rxn00193_c0), EC 5.1.1.3
   L-Glutamate → D-Glutamate  (cytosol)

Genes: IO79_RS08980, IO79_RS06165